AGORA2 Variovorax paradoxus NBRC 15149: Glutamate metabolism
Organism: Variovorax paradoxus NBRC 15149
11 reactions and 14 genes.

1. 1-pyrroline-5-carboxylate dehydrogenase (P5CD), EC 1.5.1.12
   1-Pyrroline-5-carboxylate + 2 H2O + NAD+ => L-glutamate + H+ + NADH  (cytosol)
   Genes: VPA02S_RS14715 or VPA02S_RS01800
   MetaNetX MNXR69619

2. 4-aminobutyrate transaminase (ABTAr), EC 2.6.1.19
   4-Aminobutanoate + 2-Oxoglutarate <=> L-glutamate + Succinic semialdehyde  (cytosol)
   Genes: VPA02S_RS31010
   MetaNetX MNXR30569

3. L-Alanine Transaminase (ALATA_L), EC 2.6.1.2
   2-Oxoglutarate + L-alanine <=> L-glutamate + Pyruvate  (cytosol)
   Rhea 19456; KEGG R00258; MetaNetX MNXR95698

4. Glutamine Synthetase (GLNS), EC 6.3.1.2
   ATP + L-glutamate + Ammonium => ADP + L-glutamine + H+ + phosphate  (cytosol)
   Genes: VPA02S_RS04680
   Rhea 16172; KEGG R00253; MetaNetX MNXR100024

5. glutaminase (GLUN), EC 1.4.1.13, 1.4.7.1, 3.5.1.2, 3.5.1.38, 4.3.3.6, 6.3.4.2, 6.3.5.2, 6.3.5.4, 6.3.5.5
   L-glutamine + H2O => L-glutamate + Ammonium  (cytosol)
   Genes: VPA02S_RS11590 or (VPA02S_RS00715 or VPA02S_RS19865)
   Rhea 15892; KEGG R00256; MetaNetX MNXR100030

6. glutamate dehydrogenase (NAD) (GLUDxi), EC 1.4.1.4
   L-glutamate + H2O + NAD+ => 2-Oxoglutarate + H+ + NADH + Ammonium  (cytosol)
   Genes: VPA02S_RS14725
   MetaNetX MNXR82979

7. D-alanine transaminase (ALATA_D), EC 2.6.1.21
   2-Oxoglutarate + D-alanine <=> D-Glutamate + Pyruvate  (cytosol)
   Genes: VPA02S_RS14375
   MetaNetX MNXR629

8. glutamate racemase (GLUR), EC 5.1.1.3
   D-Glutamate <=> L-glutamate  (cytosol)
   Genes: VPA02S_RS28400 or VPA02S_RS00295
   MetaNetX MNXR31606

9. glutamate dehydrogenase (NADP) (GLUDy), EC 1.4.1.4
   L-glutamate + H2O + NADP+ <=> 2-Oxoglutarate + H+ + NADPH + Ammonium  (cytosol)
   Genes: VPA02S_RS14725
   MetaNetX MNXR82980

10. L-Glutamate:NADP+ oxidoreductase (transaminating) (GLUOX), EC 1.4.1.13
   2 L-glutamate + NADP+ <=> 2-Oxoglutarate + L-glutamine + H+ + NADPH  (cytosol)
   Genes: (VPA02S_RS07105 or VPA02S_RS16375) and VPA02S_RS07110
   MetaNetX MNXR31609

11. 1-pyrroline-5-carboxylate dehydrogenase (PUTA3), EC 1.5.1.12
   L-Glutamate 5-semialdehyde + H2O + NAD+ => L-glutamate + 2 H+ + NADH  (cytosol)
   Genes: VPA02S_RS01800 or VPA02S_RS14715
   MetaNetX MNXR32297